Cardiolipin Biosynthesis CL(16:0/20:2(11Z,14Z)/16:1(9Z)/18:1(9Z)) (SMP0207022)

Organism: Homo sapiens
Category: Metabolite Pathway / Metabolic

Description:
Cardiolipin (CL) is an important component of the inner mitochondrial membrane where it constitutes about 20% of the total lipid composition. It is essential for the optimal function of numerous enzymes that are involved in mitochondrial energy metabolism (Wikipedia). Cardiolipin biosynthesis occurs mainly in the mitochondria, but there also exists an alternative synthesis route for CDP-diacylglycerol that takes place in the endoplasmic reticulum. This second route may supplement this pathway. All membrane-localized enzymes are coloured dark green in the image. First, dihydroxyacetone phosphate (or glycerone phosphate) from glycolysis is used by the cytosolic enzyme glycerol-3-phosphate dehydrogenase [NAD(+)] to synthesize sn-glycerol 3-phosphate. Second, the mitochondrial outer membrane enzyme glycerol-3-phosphate acyltransferase esterifies an acyl-group to the sn-1 position of sn-glycerol 3-phosphate to form 1-acyl-sn-glycerol 3-phosphate (lysophosphatidic acid or LPA). Third, the enzyme 1-acyl-sn-glycerol-3-phosphate acyltransferase converts LPA into phosphatidic acid (PA or 1,2-diacyl-sn-glycerol 3-phosphate) by esterifying an acyl-group to the sn-2 position of the glycerol backbone. PA is then transferred to the inner mitochondrial membrane to continue cardiolipin synthesis. Fourth, magnesium-dependent phosphatidate cytidylyltransferase catalyzes the conversion of PA into CDP-diacylglycerol. Fifth, CDP-diacylglycerol--glycerol-3-phosphate 3-phosphatidyltransferase synthesizes phosphatidylglycerophosphate (PGP). Sixth, phosphatidylglycerophosphatase and protein-tyrosine phosphatase dephosphorylates PGP to form phosphatidylglycerol (PG). Last, cardiolipin synthase catalyzes the synthesis of cardiolipin by transferring a phosphatidyl group from a second CDP-diacylglycerol to PG. It requires a divalent metal cation cofactor.

Reactions among these elements:
1. Dihydroxyacetone phosphate + NADH => Glycerol 3-phosphate + NAD; catalysed by Glycerol-3-phosphate dehydrogenase [NAD(+)], cytoplasmic (GPD1)
2. LysoPA(16:0/0:0) + Eicosadienoyl-CoA => Coenzyme A + PA(16:0/20:2(11Z,14Z)); catalysed by 1-Acyl-sn-glycerol-3-phosphate acyltransferase epsilon

Proteins:
Glycerol-3-phosphate dehydrogenase [NAD(+)], cytoplasmic (GPD1, P21695); 1-Acyl-sn-glycerol-3-phosphate acyltransferase epsilon (AGPAT5, Q9NUQ2); Phosphatidate cytidylyltransferase 2 (CDS2, O95674); CDP-diacylglycerol--glycerol-3-phosphate 3-phosphatidyltransferase, mitochondrial (PGS1, Q32NB8); Phosphatidylglycerophosphatase and protein-tyrosine phosphatase 1 (PTPMT1, Q8WUK0); Cardiolipin synthase (CRLS1, Q9UJA2); Glycerol-3-phosphate acyltransferase

Genes in the diagram:
GPAM

Metabolites:
CDP-DG(16:1(9Z)/18:1(9Z)); Coenzyme A; Cytidine monophosphate; Cytidine triphosphate; Dihydroxyacetone phosphate; Eicosadienoyl-CoA; Glycerol 3-phosphate; Hydrogen Ion; LysoPA(16:0/0:0); NAD; NADH; PA(16:0/20:2(11Z,14Z)); PG(16:0/16:0); Phosphate; Pyrophosphate; Water

References:
PMID 16678169, PMID 21173190, PMID 22409430, PMID 18238778, PMID 24549054, PMID 7772607, PMID 14702039, PMID 17974005